One subsystem of Core_model_1_0_0_alpha (Subasree514/Flux_Simulations), a genome-scale metabolic model of an organism or community that the file does not name: 6 reactions.

- Chorismate + L-Glutamine ⇌ H+ + Anthranilate + Pyruvate + L-Glutamate in the plastid. ANTHRANSYN-RXN:Anthranilate synthase (EC 4.1.3.27), no gene assigned.
- PPi + N-5-PHOSPHORIBOSYL-ANTHRANILATE ⇌ Anthranilate + PRPP in the plastid. PRTRANS-RXN:Anthranilate phosphoribosyltransferase (EC 2.4.2.18), no gene assigned.
- N-5-PHOSPHORIBOSYL-ANTHRANILATE → CARBOXYPHENYLAMINO-DEOXYRIBULOSE-P in the plastid. PRAISOM-RXN:Phosphoribosylanthranilate isomerase (EC 5.3.1.24), no gene assigned.
- CARBOXYPHENYLAMINO-DEOXYRIBULOSE-P + H+ → H2O + CARBON-DIOXIDE + INDOLE-3-GLYCEROL-P in the plastid. IGPSYN-RXN:NIL (EC 4.1.1.48), no gene assigned.
- INDOLE-3-GLYCEROL-P ⇌ Glyceraldehyde3-phosphate + indol in the plastid. RXN0-2381:NIL (EC 4.1.2.-), no gene assigned.
- indol + L-Serine → L-Tryptophan + H2O in the plastid. RXN0-2382:NIL (EC 4.2.1.20), no gene assigned.

Subsystem: L-tryptophan Biosynthesis